One subsystem of SRR9274844.asm1 (Gibbons-Lab/2021_microbiome_course_data), a genome-scale metabolic model of an organism or community that the file does not name: 3 reactions and 5 genes.
The model file names no subsystems; reactions are grouped by the subsystem or pathway that their identifiers have in BiGG, VMH, KEGG or MetaCyc, so a group may be only a fragment of its pathway.

1. D Galactosamine transport via PEPPyr  periplasm
   D Galactosamine C6H13NO5 [periplasm] + Phosphoenolpyruvate [cytosol] → D Galactosamine 6 phosphate C6H14NO8P [cytosol] + Pyruvate [cytosol]
   Genes: k141_1037_39 and k141_1237_2 and k141_1237_3

2. N Acetyl D Galactosamine 6 phosphate isomerase, EC 5.3.1.-
   D Galactosamine 6 phosphate C6H14NO8P + H2O → Ammonium + D-Tagatose 6-phosphate  (cytosol)
   Genes: k141_1237_4

3. Raffinose hydrolase, EC 3.2.1.26
   H2O + Raffinose → D-Fructose + Melibiose  (periplasm)
   Genes: k141_77_15

Genes: k141_1237_4, k141_1037_39, k141_1237_2, k141_1237_3, k141_77_15

Subsystem: Alternate Carbon source